iAF987 (SBRG/bigg_models_data): Central Metabolism
Organism: an organism or community that the file does not name
74 reactions and 104 genes.

reaction | equation | compartment | EC | gene rule | PMID
1,3-propanediol dehydrogenase (reversible) | 3-Hydroxypropanal + H+ + NADH ⇌ 1,3-Propanediol + NAD+ | cytosol | 1.1.1.202 | Gmet_1046 or Gmet_1053 | -
acetate kinase | Acetate + ATP ⇌ Acetyl phosphate + ADP | cytosol | 2.7.2.1 | Gmet_1034 | -
phosphotransacetylase | Acetyl-CoA + Phosphate ⇌ Acetyl phosphate + CoA | cytosol | 2.3.1.8 | Gmet_1035 | -
acetyl-CoA synthetase | Acetate + ATP + CoA → Acetyl-CoA + AMP + Diphosphate | cytosol | 6.2.1.1 | Gmet_2340 | -
citrate synthase | Acetyl-CoA + H2O + Oxaloacetate → Citrate + CoA + H+ | cytosol | 2.3.3.1, 2.3.3.16, 2.3.3.3 | Gmet_2689 | -
ATP-Citrate lyase | ATP + Citrate + CoA → Acetyl-CoA + ADP + Oxaloacetate + Phosphate | cytosol | 2.3.3.8, 4.1.3.6 | Gmet_0305 and Gmet_0306 | -
pyruvate synthase | CoA + ferredoxin (oxidized form 4:2) + Pyruvate ⇌ Acetyl-CoA + CO2 + ferredoxin (reduced form 4:2) + H+ | cytosol | 1.2.7.1 | Gmet_3419 | -
pyruvate synthase | CoA + 2 flavodoxin semi oxidized + Pyruvate ⇌ Acetyl-CoA + CO2 + 2 Flavodoxin reduced + H+ | cytosol | 1.2.7.1 | Gmet_3419 | -
succinyl-CoA:acetate CoA transferase | Acetate + Succinyl-CoA ⇌ Acetyl-CoA + Succinate | cytosol | 2.8.3.8 | Gmet_3044 or Gmet_1730 | -
Fumarate reductase / succinate dehydrogenase (irreversible) (periplasmic, membrane potential dissipating) | Menaquinone 8 [cytosol] + Succinate [cytosol] + 2 H+ [periplasm] ⇌ Fumarate [cytosol] + 2 H+ [cytosol] + Menaquinol 8 [cytosol] | several | 1.3.99.1 | (Gmet_2395 and Gmet_2396 and Gmet_2397) or (Gmet_0308 and Gmet_0309 and Gmet_0310) | -
fumarase | Fumarate + H2O ⇌ L-Malate | cytosol | 4.2.1.2 | Gmet_2570 | -
malate dehydrogenase | L-Malate + NAD+ ⇌ H+ + NADH + Oxaloacetate | cytosol | 1.1.1.37 | Gmet_1360 | -
Phosphoenolpyruvate carboxykinase (GTP) | GTP + Oxaloacetate → CO2 + GDP + Phosphoenolpyruvate | cytosol | 4.1.1.32 | Gmet_3169 or Gmet_2638 | -
enolase | D-Glycerate 2-phosphate ⇌ H2O + Phosphoenolpyruvate | cytosol | 4.2.1.11 | Gmet_2372 | -
phosphoenolpyruvate carboxylase | CO2 + H2O + Phosphoenolpyruvate → H+ + Oxaloacetate + Phosphate | cytosol | 4.1.1.31 | Gmet_0304 | -
phosphoenolpyruvate carboxykinase | ATP + Oxaloacetate → ADP + CO2 + Phosphoenolpyruvate | cytosol | 4.1.1.49 | Gmet_3169 or Gmet_2638 | -
pyruvate kinase | ADP + H+ + Phosphoenolpyruvate → ATP + Pyruvate | cytosol | 2.7.1.40 | Gmet_0122 | -
pyruvate carboxylase | ATP + Bicarbonate + Pyruvate → ADP + H+ + Oxaloacetate + Phosphate | cytosol | 6.4.1.1 | Gmet_0816 | -
pyruvate dehydrogenase | CoA + NAD+ + Pyruvate → Acetyl-CoA + CO2 + NADH | cytosol | 1.2.1, 1.2.1.51, 1.2.4.1 | (Gmet_1896 and (Gmet_2753 and Gmet_2760) and Gmet_2752) or (Gmet_2764 and (Gmet_2753 and Gmet_2760) and Gmet_2752) | -
Pyruvate,phosphate dikinase. | ATP + Phosphate + Pyruvate → AMP + H+ + Phosphoenolpyruvate + Diphosphate | cytosol | 2.7.9.1 | Gmet_2940 | -
phosphoenolpyruvate synthase | ATP + H2O + Pyruvate → AMP + 2 H+ + Phosphoenolpyruvate + Phosphate | cytosol | 2.7.9.2 | Gmet_0770 | -
malic enzyme (NADP) | L-Malate + NADP+ → CO2 + NADPH + Pyruvate | cytosol | 1.1.1.40 | Gmet_1637 | -
3-oxoacid CoA-transferase (Succinyl-CoA: acetoacetate) | Acetoacetate + Succinyl-CoA ⇌ Acetoacetyl-CoA + Succinate | cytosol | 2.8.3.5 | (Gmet_3296 and Gmet_3297) or Gmet_2054 or Gmet_3294 or Gmet_3304 | -
3-oxoacid CoA-transferase (Succinyl-CoA: 4-hydroxybutanoate) | gamma-hydroxybutyrate + Succinyl-CoA ⇌ 4-Hydroxybutanoyl-CoA + Succinate | cytosol | 2.8.3.5 | Gmet_2054 or Gmet_3294 or Gmet_3304 | -
4-hydroxybutanoyl-CoA dehydratase | 4-Hydroxybutanoyl-CoA → H2O + Vinylacetyl-CoA | cytosol | - | Gmet_2215 | -
vinylacetyl-CoA Delta-isomerase | Vinylacetyl-CoA ⇌ Crotonoyl-CoA | cytosol | 5.3.3.3 | Gmet_2215 | -
Propanoyl-CoA: succinate CoA-transferase | Propanoyl-CoA + Succinate ⇌ Propionate (n-C3:0) + Succinyl-CoA | cytosol | - | Gmet_1125 | -
acetyl-CoA synthase (propionate) | ATP + CoA + Propionate (n-C3:0) → AMP + Propanoyl-CoA + Diphosphate | cytosol | 6.2.1.1 | Gmet_2340 | -
Propionyl-CoA carboxylase | ATP + Bicarbonate + Propanoyl-CoA → ADP + H+ + (S)-Methylmalonyl-CoA + Phosphate | cytosol | 6.4.1.3 | Gmet_3248 and Gmet_3249 | -
Phosphate acetyltransferase | Phosphate + Propanoyl-CoA ⇌ CoA + Propanoyl phosphate | cytosol | - | Gmet_1035 | -
Propionate kinase | ADP + Propanoyl phosphate ⇌ ATP + Propionate (n-C3:0) | cytosol | 2.7.2.1 | Gmet_1034 or Gmet_0149 | -
Methylmalonyl-CoA mutase | Succinyl-CoA ⇌ (R)-Methylmalonyl-CoA | cytosol | 5.4.99.2 | (Gmet_1574 and Gmet_3251) or (Gmet_2208 and Gmet_2209) | -
2-ketoglutarate ferredoxin oxidoreductase | 2-Oxoglutarate + CoA + ferredoxin (oxidized form 4:2) ⇌ CO2 + ferredoxin (reduced form 4:2) + H+ + Succinyl-CoA | cytosol | 1.2.7.3 | Gmet_1361 and Gmet_1362 and Gmet_1363 and Gmet_1364 | -
succinyl-coA reductase (NADPH) | H+ + NADPH + Succinyl-CoA ⇌ CoA + NADP+ + Succinic semialdehyde | cytosol | 1.2.1.76 | Gmet_3395 | -
gamma-hydroxybutyrate dehydrogenase (NADPH) | H+ + NADPH + Succinic semialdehyde ⇌ gamma-hydroxybutyrate + NADP+ | cytosol | 1.1.1.-, 1.1.1. | Gmet_3011 | -
succinate-semialdehyde dehydrogenase (NADP) | H2O + NADP+ + Succinic semialdehyde → 2 H+ + NADPH + Succinate | cytosol | 1.2.1.16 | Gmet_3395 | -
succinyl-CoA synthetase (ADP-forming) | ATP + CoA + Succinate ⇌ ADP + Phosphate + Succinyl-CoA | cytosol | 6.2.1.5 | (Gmet_2260 and Gmet_2261) or (Gmet_0729 and Gmet_0730) or (Gmet_2068 and Gmet_2069) | -
aconitase (half-reaction A, Citrate hydro-lyase) | Citrate ⇌ cis-Aconitate + H2O | cytosol | 4.2.1.3 | Gmet_1016 or Gmet_1912 or Gmet_2763 | -
aconitase (half-reaction B, Isocitrate hydro-lyase) | cis-Aconitate + H2O ⇌ Isocitrate | cytosol | 4.2.1.3 | Gmet_1016 or Gmet_1912 or Gmet_2763 | -
isocitrate dehydrogenase (NADP) | Isocitrate + NADP+ ⇌ 2-Oxoglutarate + CO2 + NADPH | cytosol | 1.1.1.42 | Gmet_1359 | -
2-Oxoglutarate dehydrogenase | 2-Oxoglutarate + CoA + NAD+ → CO2 + NADH + Succinyl-CoA | cytosol | 1.2.1.52, 1.2.4.2, 1.8.1.4 | (Gmet_1896 and Gmet_2769 and Gmet_2766) or (Gmet_2764 and Gmet_2769 and Gmet_2766) | -
butyrate kinase | ATP + Butyrate (n-C4:0) ⇌ ADP + Butanoyl phosphate | cytosol | 2.7.2.7 | Gmet_2106 or Gmet_2128 | -
phosphate butyryltransferase | Butanoyl-CoA + Phosphate ⇌ Butanoyl phosphate + CoA | cytosol | 2.3.1.19 | Gmet_2098 | -
Carbamate kinase | ATP + CO2 + Ammonium → ADP + Carbamoyl phosphate + 2 H+ | cytosol | 2.7.2.2 | Gmet_2786 | -
glucose-1-phosphate adenylyltransferase | ATP + D-Glucose 1-phosphate + H+ → ADPglucose + Diphosphate | cytosol | 2.7.7.27 | Gmet_2768 | -
glycerol kinase | ATP + Glycerol → ADP + Glycerol 3-phosphate + H+ | cytosol | 2.7.1.30 | Gmet_1676 | -
hexokinase (D-glucose:ATP) | ATP + D-Glucose → ADP + D-Glucose 6-phosphate + H+ | cytosol | 2.7.1.1 | Gmet_1639 | -
glucose 6-phosphate dehydrogenase | D-Glucose 6-phosphate + NADP+ ⇌ 6-phospho-D-glucono-1,5-lactone + H+ + NADPH | cytosol | 1.1.1.49 | Gmet_2619 | -
6-phosphogluconolactonase | 6-phospho-D-glucono-1,5-lactone + H2O → 6-Phospho-D-gluconate + H+ | cytosol | 3.1.1.31 | Gmet_2618 | -
phosphogluconate dehydrogenase | 6-Phospho-D-gluconate + NADP+ → CO2 + NADPH + D-Ribulose 5-phosphate | cytosol | 1.1.1.44 | Gmet_2620 | -
ribulose 5-phosphate 3-epimerase | D-Ribulose 5-phosphate ⇌ D-Xylulose 5-phosphate | cytosol | 5.1.3.1 | Gmet_0067 | -
transketolase | alpha-D-Ribose 5-phosphate + D-Xylulose 5-phosphate ⇌ Glyceraldehyde 3-phosphate + Sedoheptulose 7-phosphate | cytosol | 2.2.1.1 | (Gmet_0551 and Gmet_0552) or Gmet_0178 | -
fructose-bisphosphate aldolase | D-Fructose 1,6-bisphosphate ⇌ Dihydroxyacetone phosphate + Glyceraldehyde 3-phosphate | cytosol | 4.1.2.13 | Gmet_1761 or Gmet_2383 | -
glycerol-3-phosphate dehydrogenase (NAD) | Dihydroxyacetone phosphate + H+ + NADH → Glycerol 3-phosphate + NAD+ | cytosol | 1.1.1.94 | Gmet_0008 | -
glycerol-3-phosphate dehydrogenase (NADP) | Dihydroxyacetone phosphate + H+ + NADPH → Glycerol 3-phosphate + NADP+ | cytosol | 1.1.1.94 | Gmet_0008 | -
glycerol-3-phosphate dehydrogenase (FAD) | Dihydroxyacetone phosphate + FADH2 → FAD + Glycerol 3-phosphate | cytosol | 1.1.99.5 | Gmet_1677 | -
triose-phosphate isomerase | Dihydroxyacetone phosphate ⇌ Glyceraldehyde 3-phosphate | cytosol | 5.3.1.1 | Gmet_1948 | -
glyceraldehyde-3-phosphate dehydrogenase | Glyceraldehyde 3-phosphate + NAD+ + Phosphate ⇌ 3-Phospho-D-glyceroyl phosphate + H+ + NADH | cytosol | 1.2.1.12 | Gmet_1946 or Gmet_1211 | -
phosphoglycerate kinase | 3-Phospho-D-glycerate + ATP ⇌ 3-Phospho-D-glyceroyl phosphate + ADP | cytosol | 2.7.2.3 | Gmet_1947 | -
transaldolase | Glyceraldehyde 3-phosphate + Sedoheptulose 7-phosphate ⇌ D-Erythrose 4-phosphate + D-Fructose 6-phosphate | cytosol | 2.2.1.2 | Gmet_0497 | -
transketolase | D-Erythrose 4-phosphate + D-Xylulose 5-phosphate ⇌ D-Fructose 6-phosphate + Glyceraldehyde 3-phosphate | cytosol | 2.2.1.1 | (Gmet_0551 and Gmet_0552) or Gmet_0178 | -
mannose-6-phosphate isomerase | D-Mannose 6-phosphate ⇌ D-Fructose 6-phosphate | cytosol | 5.3.1.8 | Gmet_2471 or Gmet_3178 | -
phosphofructokinase | ATP + D-Fructose 6-phosphate → ADP + D-Fructose 1,6-bisphosphate + H+ | cytosol | 2.7.1.11 | Gmet_1640 or Gmet_0938 | -
fructose-bisphosphatase | D-Fructose 1,6-bisphosphate + H2O → D-Fructose 6-phosphate + Phosphate | cytosol | 3.1.3.11 | Gmet_1921 | -
glucose-6-phosphate isomerase | D-Glucose 6-phosphate ⇌ D-Fructose 6-phosphate | cytosol | 5.3.1.9 | Gmet_2458 | -
ribose-5-phosphate isomerase | alpha-D-Ribose 5-phosphate ⇌ D-Ribulose 5-phosphate | cytosol | 5.3.1.6 | Gmet_2621 or Gmet_1604 | -
phosphoglucomutase | D-Glucose 1-phosphate ⇌ D-Glucose 6-phosphate | cytosol | 5.4.2.2 | Gmet_0135 or Gmet_0990 | -
mercury(II) reductase | Hg2+ + NADPH ⇌ H+ + Mercury (uncharged) + NADP+ | cytosol | 1.16.1.1 | Gmet_0177 | -
isobutyryl-CoA mutase | Butanoyl-CoA ⇌ Isobutyryl-CoA | cytosol | 5.4.99.13 | (Gmet_2208 and Gmet_2209) or (Gmet_1574 and Gmet_3251) | -
phosphoglycerate mutase | D-Glycerate 2-phosphate ⇌ 3-Phospho-D-glycerate | cytosol | 5.4.2.1 | Gmet_1653 or Gmet_1428 or Gmet_3203 | -
phosphomannomutase | D-Mannose 1-phosphate ⇌ D-Mannose 6-phosphate | cytosol | 5.4.2.8 | Gmet_0135 or Gmet_0990 | -
phosphopentomutase | alpha-D-Ribose 1-phosphate ⇌ alpha-D-Ribose 5-phosphate | cytosol | 5.4.2.7 | Gmet_0990 or Gmet_0135 | -
ribokinase | ATP + D-Ribose → ADP + H+ + alpha-D-Ribose 5-phosphate | cytosol | 2.7.1.15 | Gmet_2812 | -
thioredoxin reductase (NADPH) | H+ + NADPH + Oxidized thioredoxin → NADP+ + Reduced thioredoxin | cytosol | 1.8.1.9 | Gmet_3070 | -